One subsystem of Generated by homology with MetaCyc database (JunGeng/Microbiota-D3), a genome-scale metabolic model of Pyramidobacter piscolens W5455: 6 reactions and 7 genes.

1. 2,3-bisphosphoglycerate-independent phosphoglycerate mutase;2,3-bisphosphoglycerate-dependent phosphoglycerate mutase;cofactor-independent phosphoglycerate mutase, EC 5.4.2.12
   2-phospho-D-glycerate <-> 3-phospho-D-glycerate  (system)
   Genes: MWL86_RS06595 [WP_040550524.1]

2. enolase;phosphoglycerate enolase;phosphopyruvate hydratase, EC 4.2.1.11
   2-phospho-D-glycerate <-> phosphoenolpyruvate + H2O  (system)
   Genes: WP_009165504.1

3. phosphoenolpyruvate synthetase;pyruvate, water dikinase, EC 2.7.9.2
   ATP + pyruvate + H2O <-> AMP + phosphoenolpyruvate + 2 H+ + phosphate  (system)
   Genes: WP_009164355.1

4. pyruvate kinase, EC 2.7.1.40
   ADP + phosphoenolpyruvate + H+ -> ATP + pyruvate  (system)
   Genes: WP_009164917.1

5. triose phosphate isomerase;D-glyceraldehyde-3-phosphate aldose-ketose-isomerase;triosephosphate isomerase;triose-phosphate isomerase, EC 5.3.1.1
   D-glyceraldehyde 3-phosphate <-> glycerone phosphate  (system)
   Genes: WP_009164251.1 or WP_009165334.1

6. phosphohexose isomerase;phosphoglucose isomerase;glucose-6-phosphate isomerase;Glucose-6-phosphate isomerase;glucose 6-phosphate isomerase, EC 5.3.1.9
   D-glucose-6-phosphate <-> beta-D-fructofuranose 6-phosphate  (system)
   Genes: WP_009166115.1

Genes: MWL86_RS06595, WP_009165504.1, WP_009164251.1, WP_009165334.1, WP_009166115.1, WP_009164355.1, WP_009164917.1

Subsystem: glycolysis V (Pyrococcus)